Nucleotides and nucleic acids in an organism or community that the file does not name
Subsystem of SRR9222120.asm1 (Gibbons-Lab/2021_microbiome_course_data), a genome-scale metabolic model of an organism or community that the file does not name. It holds 13 reactions and 9 genes.
The model file names no subsystems; reactions are grouped by the subsystem or pathway that their identifiers have in BiGG, VMH, KEGG or MetaCyc, so a group may be only a fragment of its pathway.

1. 3  nucleotidase  3  UMP, EC 3.1.3.6
   3 UMP + H2O ⇌ Phosphate + Uridine  (cytosol)
   Genes: k141_138_123 or k141_25_82

2. 3  nucleotidase  3  cMP, EC 3.1.3.6
   3 CMP + H2O ⇌ Cytidine + Phosphate  (cytosol)
   Genes: k141_138_123 or k141_25_82

3. 3  nucleotidase  guanosine 3  phosphate, EC 3.1.3.6
   Guanosine 3 phosphate + H2O ⇌ Guanosine + Phosphate  (cytosol)
   Genes: k141_138_123 or k141_25_82

4. Deoxycytidine kinase, EC 2.7.1.145, 2.7.1.213, 2.7.1.74
   ATP + Deoxycytidine → ADP + DCMP + H+  (cytosol)
   Genes: k141_73_80 or k141_86_28

5. Deoxyinosine kinase
   ATP + Deoxyinosine → ADP + DIMP C10H12N4O7P + H+  (cytosol)
   Genes: k141_3_204 or k141_73_81

6. NAD kinase  GTP, EC 2.7.1.23
   GTP + NAD+ → GDP + H+ + NADP+  (cytosol)
   Genes: k141_32_2

7. NAD kinase  dATP, EC 2.7.1.23
   DATP + NAD+ → DADP + H+ + NADP+  (cytosol)
   Genes: k141_32_2

8. NAD kinase  dGTP, EC 2.7.1.23
   DGTP + NAD+ → DGDP + H+ + NADP+  (cytosol)
   Genes: k141_32_2

9. NAD kinase  dCTP, EC 2.7.1.23
   DCTP + NAD+ → DCDP + H+ + NADP+  (cytosol)
   Genes: k141_32_2

10. NAD kinase  dTTP, EC 2.7.1.23
   DTTP + NAD+ → DTDP + H+ + NADP+  (cytosol)
   Genes: k141_32_2

11. Phosphoribosylformylglycinamidine synthase, EC 6.3.5.3
   ATP + N2-Formyl-N1-(5-phospho-D-ribosyl)glycinamide + L-Glutamine + H2O → ADP + 2-(Formamido)-N1-(5-phospho-D-ribosyl)acetamidine + L-Glutamate + 2 H+ + Phosphate  (cytosol)
   Genes: k141_135_9

12. Phosphoribosylaminoimidazole synthetase, EC 6.3.3.1
   ATP + 2-(Formamido)-N1-(5-phospho-D-ribosyl)acetamidine → ADP + 5-amino-1-(5-phospho-D-ribosyl)imidazole + H+ + Phosphate  (cytosol)
   Genes: k141_135_6

13. Uricase, EC 1.7.3.3
   2 H2O + O2 + Urate → Allantoin + CO2 + Hydrogen peroxide  (cytosol)